487514.18 (emmamglass/ProbioticsAndWomensHealth): Fatty acid elongation
Organism: Mycobacterium kyorinense
21 reactions and 65 genes.
The model file names no subsystems; reactions are grouped by the subsystem or pathway that their identifiers have in BiGG, VMH, KEGG or MetaCyc, so a group may be only a fragment of its pathway.
Identifiers like mhad:B586_05760 are KEGG genes, often of other species, which seem to stand in for this genome's matching genes.

reaction | equation | compartment | EC | gene rule | PMID
rxn34737_c: 3-Hydroxyacyl-Coa Dehydrogenase (C12:0) | 3-Oxododecanoyl-CoA + NADH + H+ <=> (S)-3-Hydroxydodecanoyl-CoA + NAD | cytosol | 1.1.1.211, 1.1.1.35 | mhad:B586_05760 or cbw:RR42_s3042 | -
rxn34731_c: Enoyl-Coa Hydratase (C12:0) | (S)-3-Hydroxydodecanoyl-CoA <=> H2O + (2E)-Dodecenoyl-CoA | cytosol | 4.2.1.17, 4.2.1.74 | mhad:B586_05760 or mnv:MNVI_07820 or mye:AB431_01850 or mxe:MYXE_14570 or mxe:MYXE_05990 or dex:HWD60_13890 or mxe:MYXE_06550 or mxe:MYXE_09860 or mnv:MNVI_06500 or sok:D0B54_07355 or mxe:MYXE_13660 or mkn:MKAN_19490 or mnv:MNVI_19570 or mnv:MNVI_34550 or mcht:MCHIJ_42380 or mxe:MYXE_35850 or mmi:MMAR_4758 or mnv:MNVI_33150 or mmal:CKJ54_01185 or mrh:MycrhN_6191 or mpa:MAP_4136 or myo:OEM_17140 or dih:G7047_23800 or sdf:ACG33_12435 or mmal:CKJ54_08380 or mxe:MYXE_06310 or mnv:MNVI_02130 or mnv:MNVI_08450 or mnv:MNVI_30710 or mnv:MNVI_37670 or mhas:MHAS_00736 or mkn:MKAN_18175 or mxe:MYXE_18290 or mxe:MYXE_40510 or mrh:MycrhN_6069 | -
rxn34738_c: 3-Hydroxyacyl-Coa Dehydrogenase (C14:0) | 3-Oxotetradecanoyl-CoA + NADH + H+ <=> (S)-3-Hydroxytetradecanoyl-CoA + NAD | cytosol | 1.1.1.211, 1.1.1.35 | mhad:B586_05760 or cbw:RR42_s3042 | -
rxn34732_c: Enoyl-Coa Hydratase (C14:0) | (S)-3-Hydroxytetradecanoyl-CoA <=> H2O + (2E)-Tetradecenoyl-CoA | cytosol | 4.2.1.17, 4.2.1.74 | mhad:B586_05760 or mnv:MNVI_07820 or mye:AB431_01850 or mxe:MYXE_14570 or mxe:MYXE_05990 or dex:HWD60_13890 or mxe:MYXE_06550 or mxe:MYXE_09860 or mnv:MNVI_06500 or sok:D0B54_07355 or mxe:MYXE_13660 or mkn:MKAN_19490 or mnv:MNVI_19570 or mnv:MNVI_34550 or mcht:MCHIJ_42380 or mxe:MYXE_35850 or mmi:MMAR_4758 or mnv:MNVI_33150 or mmal:CKJ54_01185 or mrh:MycrhN_6191 or mpa:MAP_4136 or myo:OEM_17140 or dih:G7047_23800 or sdf:ACG33_12435 or mmal:CKJ54_08380 or mxe:MYXE_06310 or mnv:MNVI_02130 or mnv:MNVI_08450 or mnv:MNVI_30710 or mnv:MNVI_37670 or mhas:MHAS_00736 or mkn:MKAN_18175 or mxe:MYXE_18290 or mxe:MYXE_40510 or mrh:MycrhN_6069 | -
rxn34739_c: 3-Hydroxyacyl-Coa Dehydrogenase (C16:0) | 3-Oxopalmitoyl-CoA + NADH + H+ <=> (S)-3-Hydroxyhexadecanoyl-CoA + NAD | cytosol | 1.1.1.211, 1.1.1.35 | mhad:B586_05760 or cbw:RR42_s3042 | -
rxn34733_c: Enoyl-Coa Hydratase (C16:0) | (S)-3-Hydroxyhexadecanoyl-CoA <=> H2O + (2E)-Hexadecenoyl-CoA | cytosol | 4.2.1.17, 4.2.1.74 | mhad:B586_05760 or mnv:MNVI_07820 or mye:AB431_01850 or mxe:MYXE_14570 or mxe:MYXE_05990 or dex:HWD60_13890 or mxe:MYXE_06550 or mxe:MYXE_09860 or mnv:MNVI_06500 or sok:D0B54_07355 or mxe:MYXE_13660 or mkn:MKAN_19490 or mnv:MNVI_19570 or mnv:MNVI_34550 or mcht:MCHIJ_42380 or mxe:MYXE_35850 or mmi:MMAR_4758 or mnv:MNVI_33150 or mmal:CKJ54_01185 or mrh:MycrhN_6191 or mpa:MAP_4136 or myo:OEM_17140 or dih:G7047_23800 or sdf:ACG33_12435 or mmal:CKJ54_08380 or mxe:MYXE_06310 or mnv:MNVI_02130 or mnv:MNVI_08450 or mnv:MNVI_30710 or mnv:MNVI_37670 or mhas:MHAS_00736 or mkn:MKAN_18175 or mxe:MYXE_18290 or mxe:MYXE_40510 or mrh:MycrhN_6069 | -
rxn06216_c: (3S)-3-Hydroxyacyl-CoA hydro-lyase | (S)-3-Hydroxyacyl-CoA <=> H2O + trans-2-Enoyl-CoA | cytosol | 4.2.1.-, 4.2.1.134, 4.2.1.17 | dex:HWD60_13890 | -
rxn34736_c: 3-Hydroxyacyl-Coa Dehydrogenase (C10:0) | 3-Oxodecanoyl-CoA + NADH + H+ <=> NAD + (S)-Hydroxydecanoyl-CoA | cytosol | 1.1.1.211, 1.1.1.35 | cbw:RR42_s3042 | -
rxn34730_c: Enoyl-Coa Hydratase (C10:0) | (S)-Hydroxydecanoyl-CoA <=> H2O + (2E)-Decenoyl-CoA | cytosol | 4.2.1.17, 4.2.1.74 | mhad:B586_05760 or mnv:MNVI_07820 or mye:AB431_01850 or mxe:MYXE_14570 or mxe:MYXE_05990 or dex:HWD60_13890 or mxe:MYXE_06550 or mxe:MYXE_09860 or mnv:MNVI_06500 or sok:D0B54_07355 or mxe:MYXE_13660 or mkn:MKAN_19490 or mnv:MNVI_19570 or mnv:MNVI_34550 or mcht:MCHIJ_42380 or mxe:MYXE_35850 or mmi:MMAR_4758 or mnv:MNVI_33150 or mmal:CKJ54_01185 or mrh:MycrhN_6191 or mpa:MAP_4136 or myo:OEM_17140 or dih:G7047_23800 or sdf:ACG33_12435 or mmal:CKJ54_08380 or mxe:MYXE_06310 or mnv:MNVI_02130 or mnv:MNVI_08450 or mnv:MNVI_30710 or mnv:MNVI_37670 or mhas:MHAS_00736 or mkn:MKAN_18175 or mxe:MYXE_18290 or mxe:MYXE_40510 or mrh:MycrhN_6069 | -
rxn19982_c: 3-ketoacyl-CoA thiolase | CoA + 3-Oxododecanoyl-CoA <=> Acetyl-CoA + Decanoyl-CoA | cytosol | 2.3.1.16 | mnv:MNVI_10280 or mjd:JDM601_2546 or mia:OCU_11800 or mpa:MAP_2897c or mxe:MYXE_07010 or mxe:MYXE_10810 | -
rxn19980_c: Acetyl-Coa C-Acyltransferase, Putative / 3-Ketoacyl-Coa Thiolase, Putative | Butyryl-CoA + Acetyl-CoA <=> 3-Oxohexanoyl-CoA + CoA | cytosol | 2.3.1.16, 2.3.1.9 | mnv:MNVI_12280 or bhz:ACR54_02418 or barc:AOA65_0022 or mnv:MNVI_06470 or mnv:MNVI_12060 or reh:H16_A2148 or abf:AMK58_22500 or mit:OCO_48250 or mnv:MNVI_10280 or mnv:MNVI_08960 or nod:FOH10_12970 or mnv:MNVI_03110 or mjd:JDM601_2546 or mfj:MFLOJ_50210 or fre:Franean1_3389 or mthn:4412656_03009 or mia:OCU_11800 or mnv:MNVI_41040 or mpa:MAP_2897c or mter:4434518_03357 or mxe:MYXE_07010 or mxe:MYXE_12550 or sjp:SJA_C1-02090 or mdr:MDOR_25270 or mxe:MYXE_10810 or mhad:B586_04525 or asd:AS9A_0436 | -
rxn34734_c: 3-Hydroxyacyl-Coa Dehydrogenase (C6:0) | NADH + H+ + 3-Oxohexanoyl-CoA <=> NAD + (S)-Hydroxyhexanoyl-CoA | cytosol | 1.1.1.211, 1.1.1.35 | mhad:B586_05760 or cbw:RR42_s3042 | -
rxn34728_c: Enoyl-Coa Hydratase (C6:0) | (S)-Hydroxyhexanoyl-CoA <=> H2O + (2E)-Hexenoyl-CoA | cytosol | 4.2.1.-, 4.2.1.17, 4.2.1.74 | mhad:B586_05760 or mnv:MNVI_07820 or mye:AB431_01850 or mxe:MYXE_14570 or mxe:MYXE_05990 or dex:HWD60_13890 or mxe:MYXE_06550 or mxe:MYXE_09860 or mnv:MNVI_06500 or sok:D0B54_07355 or mxe:MYXE_13660 or mkn:MKAN_19490 or mnv:MNVI_19570 or mnv:MNVI_34550 or mcht:MCHIJ_42380 or mxe:MYXE_35850 or mmi:MMAR_4758 or mnv:MNVI_33150 or mmal:CKJ54_01185 or mrh:MycrhN_6191 or mpa:MAP_4136 or myo:OEM_17140 or dih:G7047_23800 or sdf:ACG33_12435 or mmal:CKJ54_08380 or mxe:MYXE_06310 or mnv:MNVI_02130 or mnv:MNVI_08450 or mnv:MNVI_30710 or mnv:MNVI_37670 or mhas:MHAS_00736 or mkn:MKAN_18175 or mxe:MYXE_18290 or mxe:MYXE_40510 or mrh:MycrhN_6069 | -
rxn19979_c: 3-ketoacyl-CoA thiolase | CoA + 3-Oxopalmitoyl-CoA <=> Acetyl-CoA + Myristoyl-CoA | cytosol | 2.3.1.155, 2.3.1.16 | mnv:MNVI_10280 or mjd:JDM601_2546 or mia:OCU_11800 or mpa:MAP_2897c or mxe:MYXE_07010 or mxe:MYXE_10810 | -
rxn19989_c: Acetyl-Coa C-Acyltransferase, Putative / 3-Ketoacyl-Coa Thiolase, Putative | Acetyl-CoA + Hexanoyl-CoA <=> CoA + 3-Oxooctanoyl-CoA | cytosol | 2.3.1.16 | mnv:MNVI_10280 or mjd:JDM601_2546 or mia:OCU_11800 or mpa:MAP_2897c or mxe:MYXE_07010 or mxe:MYXE_10810 | -
rxn34735_c: 3-Hydroxyacyl-Coa Dehydrogenase (C8:0) | 3-Oxooctanoyl-CoA + NADH + H+ <=> (S)-Hydroxyoctanoyl-CoA + NAD | cytosol | 1.1.1.211, 1.1.1.35 | mhad:B586_05760 or cbw:RR42_s3042 | -
rxn34729_c: Enoyl-Coa Hydratase (C8:0) | (S)-Hydroxyoctanoyl-CoA <=> H2O + (2E)-Octenoyl-CoA | cytosol | 4.2.1.17, 4.2.1.74 | mhad:B586_05760 or mnv:MNVI_07820 or mye:AB431_01850 or mxe:MYXE_14570 or mxe:MYXE_05990 or dex:HWD60_13890 or mxe:MYXE_06550 or mxe:MYXE_09860 or mnv:MNVI_06500 or sok:D0B54_07355 or mxe:MYXE_13660 or mkn:MKAN_19490 or mnv:MNVI_19570 or mnv:MNVI_34550 or mcht:MCHIJ_42380 or mxe:MYXE_35850 or mmi:MMAR_4758 or mnv:MNVI_33150 or mmal:CKJ54_01185 or mrh:MycrhN_6191 or mpa:MAP_4136 or myo:OEM_17140 or dih:G7047_23800 or sdf:ACG33_12435 or mmal:CKJ54_08380 or mxe:MYXE_06310 or mnv:MNVI_02130 or mnv:MNVI_08450 or mnv:MNVI_30710 or mnv:MNVI_37670 or mhas:MHAS_00736 or mkn:MKAN_18175 or mxe:MYXE_18290 or mxe:MYXE_40510 or mrh:MycrhN_6069 | -
rxn19986_c: 3-ketoacyl-CoA thiolase | CoA + 3-Oxotetradecanoyl-CoA <=> Acetyl-CoA + Lauroyl-CoA | cytosol | 2.3.1.16 | mnv:MNVI_10280 or mjd:JDM601_2546 or mia:OCU_11800 or mpa:MAP_2897c or mxe:MYXE_07010 or mxe:MYXE_10810 | -
rxn19988_c: 3-ketoacyl-CoA thiolase | CoA + 3-Oxodecanoyl-CoA <=> Acetyl-CoA + Octanoyl-CoA | cytosol | 2.3.1.16 | mnv:MNVI_10280 or mjd:JDM601_2546 or mia:OCU_11800 or mpa:MAP_2897c or mxe:MYXE_07010 or mxe:MYXE_10810 | -
rxn06038_c: (3R)-3-Hydroxyacyl-CoA:NADP+ oxidoreductase | (R)-3-Hydroxyacyl-CoA + NADP <=> 3-Oxoacyl-CoA + NADPH + H+ | cytosol | 1.1.1.330, 1.1.1.36 | met:M446_5281 | -
rxn20503_c: Palmitoyl-Coa Deacylase | H2O + Palmitoyl-CoA => CoA + H+ + Palmitate | cytosol | 3.1.2.2, 3.1.2.22 | cyb:CYB_0112 | -

Genes: mnv:MNVI_12280, bhz:ACR54_02418, barc:AOA65_0022, mnv:MNVI_06470, mnv:MNVI_12060, reh:H16_A2148, abf:AMK58_22500, mit:OCO_48250, mnv:MNVI_10280, mnv:MNVI_08960, nod:FOH10_12970, mnv:MNVI_03110, mjd:JDM601_2546, mfj:MFLOJ_50210, fre:Franean1_3389, mthn:4412656_03009, mia:OCU_11800, mnv:MNVI_41040, mpa:MAP_2897c, mter:4434518_03357, mxe:MYXE_07010, mxe:MYXE_12550, sjp:SJA_C1-02090, mdr:MDOR_25270, mxe:MYXE_10810, mhad:B586_04525, asd:AS9A_0436, mhad:B586_05760, cbw:RR42_s3042, mnv:MNVI_07820, mye:AB431_01850, mxe:MYXE_14570, mxe:MYXE_05990, dex:HWD60_13890, mxe:MYXE_06550, mxe:MYXE_09860, mnv:MNVI_06500, sok:D0B54_07355, mxe:MYXE_13660, mkn:MKAN_19490, mnv:MNVI_19570, mnv:MNVI_34550, mcht:MCHIJ_42380, mxe:MYXE_35850, mmi:MMAR_4758, mnv:MNVI_33150, mmal:CKJ54_01185, mrh:MycrhN_6191, mpa:MAP_4136, myo:OEM_17140, dih:G7047_23800, sdf:ACG33_12435, mmal:CKJ54_08380, mxe:MYXE_06310, mnv:MNVI_02130, mnv:MNVI_08450, mnv:MNVI_30710, mnv:MNVI_37670, mhas:MHAS_00736, mkn:MKAN_18175, mxe:MYXE_18290, mxe:MYXE_40510, mrh:MycrhN_6069, met:M446_5281, cyb:CYB_0112